One subsystem of SRR9205971.asm1 (Gibbons-Lab/2021_microbiome_course_data), a genome-scale metabolic model of an organism or community that the file does not name: 8 reactions and 4 genes.
The model file names no subsystems; reactions are grouped by the subsystem or pathway that their identifiers have in BiGG, VMH, KEGG or MetaCyc, so a group may be only a fragment of its pathway.

- 2-C-methyl-D-erythritol 2,4-cyclodiphosphate + 2 Reduced ferredoxin -> 2 Oxidized ferredoxin + H2O + Hmbpp c in the cytosol. HMEDS, encoded by k141_74_46.
- 2 H+ + Hmbpp c + NADH -> H2O + Isopentenyl diphosphate + NAD+ in the cytosol. HMEDR, encoded by k141_38_42.
- Farnesyl diphosphate + 7 Isopentenyl diphosphate -> (E,E,E,E,E,E,E,Z,Z) Decaprenyl diphosphate + 7 Diphosphate in the cytosol. DCPDPS, no gene assigned.
- (E,E,E,E,E,E,E,Z,Z) Decaprenyl diphosphate + Isopentenyl diphosphate + H+ -> Diphosphate + Undecaprenyl diphosphate in the cytosol. UDPDPS2, encoded by k141_44_15.
- Farnesyl diphosphate + 7 Isopentenyl diphosphate -> All trans Decaprenyl diphosphate + 7 Diphosphate in the cytosol. Decaprenyl synthase (EC 2.5.1.91), encoded by k141_37_9 or k141_44_15.
- All trans Decaprenyl diphosphate + Isopentenyl diphosphate + H+ -> Diphosphate + Undecaprenyl diphosphate in the cytosol. Undecaprenyl-diphosphate synthase, encoded by k141_44_15.
- Geranylgeranyl diphosphate + 7 Isopentenyl diphosphate + H+ -> 7 Diphosphate + Undecaprenyl diphosphate in the cytosol. IPDPUDCT, encoded by k141_44_15.
- 2-C-methyl-D-erythritol 2,4-cyclodiphosphate + H+ -> 1-hydroxy-2-methyl-2-(E)-butenyl 4-diphosphate + H2O in the cytosol. 2C-methyl-D-erythritol 2,4 cyclodiphosphate dehydratase, encoded by k141_74_46.

Genes: k141_37_9, k141_44_15, k141_38_42, k141_74_46

Subsystem: Polyprenyl Metabolism